Pathway: Nitrogen metabolism - Sphingobacterium sp. B29
KEGG pathway sphn00910
Organism: Sphingobacterium sp. B29 (Prokaryotes > Bacteria > Bacteroidota > Sphingobacterium)
Projected from a reference pathway through KEGG orthologs, so not all of it need apply to this organism.
Class: Metabolism > Energy metabolism

The biological process of the nitrogen cycle is a complex interplay among many microorganisms catalyzing different reactions, where nitrogen is found in various oxidation states ranging from +5 in nitrate to -3 in ammonia. The core nitrogen cycle involves four reduction pathways and two oxidation pathways. Nitrogen fixation is the process of reducing atmospheric molecular nitrogen to ammonia, a biologically useful reduced form incorporated into amino acids and other vital compounds. The ability of fixing atmospheric nitrogen by the nitrogenase enzyme complex is present in restricted prokaryotes (diazotrophs). The other reduction pathways are assimilatory nitrate reduction and dissimilatory nitrate reduction both for conversion to ammonia, and denitrification. Denitrification is a respiration in which nitrate or nitrite is reduced as a terminal electron acceptor under low oxygen or anoxic conditions, producing gaseous nitrogen compounds (N2, NO and N2O) to the atmosphere. The two oxidation pathways are nitrification and anaerobic ammonium oxidation (anammox). Nitrification is the oxidation of ammonia (NH3) with oxygen into nitrite followed by the oxidation of nitrite into nitrate. The first step is performed by ammonia-oxidizing microorganisms (e.g., Nitrosomonas and Nitrosococcus) and the second step by nitrite-oxidizing microorganisms (e.g., Nitrobacter). Anammox is a biochemical process of oxidizing ammonium (NH4+) into dinitrogen gas (N2) using nitrite as an electron acceptor. It occurs in the anammoxosome, a membrane bound compartment inside the cytoplasm, of anammox bacteria (e.g., Planctomycetes).

Reactions
  Nitrous oxide => Nitrogen. Nitrogen + 2 Ferricytochrome c + H2O <=> Nitrous oxide + 2 Ferrocytochrome c + 2 H+ (R02804, EC 1.7.2.4). Catalysed by nitrous-oxide reductase: BV902_08100.
  Nitrite => Ammonia. Ammonia + 3 NAD+ + 2 H2O <=> Nitrite + 3 NADH + 3 H+ (R00787, EC 1.7.1.15). Catalysed by nitrite reductase (NADH) large subunit: BV902_08460; nitrite reductase (NADH) small subunit: BV902_08465.
  Ammonia => L-Glutamine. ATP + L-Glutamate + Ammonia <=> ADP + Orthophosphate + L-Glutamine (R00253, EC 6.3.1.2). Catalysed by glutamine synthetase: BV902_15045, BV902_18325.
  L-Glutamate <=> Ammonia. L-Glutamate + NADP+ + H2O <=> 2-Oxoglutarate + Ammonia + NADPH + H+ (R00248, EC 1.4.1.13, 1.4.1.4). Catalysed by glutamate dehydrogenase (NADP+): BV902_14855; glutamate synthase (NADPH) large chain: BV902_05345; glutamate synthase (NADPH) small chain: gltD (BV902_05340).
  L-Glutamine => L-Glutamate. 2 L-Glutamate + NADP+ <=> L-Glutamine + 2-Oxoglutarate + NADPH + H+ (R00114, EC 1.4.1.13). Catalysed by glutamate synthase (NADPH) large chain: BV902_05345; glutamate synthase (NADPH) small chain: gltD.
  CO2 => HCO3-. HCO3- + H+ <=> CO2 + H2O (R10092, EC 4.2.1.1). Catalysed by carbonic anhydrase: BV902_01730, BV902_26420.
  2-Nitropropane => Nitrite. Ethylnitronate + Oxygen + Reduced FMN <=> Acetaldehyde + Nitrite + FMN + H2O (R00025, EC 1.13.12.16). Catalysed by nitronate monooxygenase: BV902_15575.

Compounds on the reference map, across all species
Oxygen; CO2; Ammonia; L-Glutamate; Formate; L-Glutamine; Nitrite; Carbamoyl phosphate; Hydroxylamine; Nitrate; HCO3-; Formamide; Nitric oxide; Nitrogen; Nitrile; Nitrous oxide; Cyanate; Carbamate; Hydrazine; Nitroalkane

Related pathways
  Arginine biosynthesis; Alanine, aspartate and glutamate metabolism; Cyanoamino acid metabolism; Glyoxylate and dicarboxylate metabolism; Methane metabolism; Other carbon fixation pathways
